One subsystem of AGORA2 Salmonella enterica subsp enterica serovar Agona str 59 F 08, a genome-scale metabolic model of Salmonella enterica subsp enterica serovar Agona str 59 F 08, version 2.01: 9 reactions and 10 genes.

- (S)-3-hydroxybutanoyl-CoA(4-) ⇌ (R)-3-hydroxybutanoyl-CoA(4-) in the cytosol. (S)-3-Hydroxybutanoyl-coa[c] 3-epimerase (EC 5.1.2.3), encoded by (SA59_RS24120 or SA59_RS07670) or (SA59_RS07670 or SA59_RS24120).
- Acetoacetyl-CoA + Acetate ⇌ Acetoacetate + Acetyl-CoA in the cytosol. Acetyl-CoA:acetoacetyl-CoA transferase, reversible (EC 2.8.3.8), encoded by SA59_RS13165 and SA59_RS13165.
- (R)-3-hydroxybutyrate + Nicotinamide adenine dinucleotide ⇌ Acetoacetate + proton + Nicotinamide adenine dinucleotide - reduced in the cytosol. (R)-3-Hydroxybutanoate:NAD+ oxidoreductase (EC 1.1.1.30), encoded by SA59_RS10220.
- Acetate + Butanoyl-CoA ⇌ Acetyl-CoA + Butyrate in the cytosol. Acetyl-CoA:butyrate-CoA transferase, reversible (EC 2.8.3.8), encoded by SA59_RS13165 and SA59_RS13165.
- Glutaconoyl-CoA ⇌ crotonoyl-CoA(4-) + Carbon dioxide in the cytosol. Glutaconyl-1-CoA carboxy-lyase, encoded by WP_001180858.1.
- crotonoyl-CoA(4-) + proton + Nicotinamide adenine dinucleotide - reduced ⇌ Butanoyl-CoA + Nicotinamide adenine dinucleotide in the cytosol. acyl-CoA dehydrogenase (butanoyl-CoA) (EC 1.3.8.1), encoded by SA59_RS24930.
- Flavin adenine dinucleotide oxidized + glutaryl-CoA(5-) + proton → crotonoyl-CoA(4-) + Carbon dioxide + Flavin adenine dinucleotide reduced in the cytosol. glutaryl-CoA dehydrogenase (EC 1.3.8.6), no gene assigned.
- Water + Nicotinamide adenine dinucleotide + Succinic semialdehyde ⇌ 2 proton + Nicotinamide adenine dinucleotide - reduced + Succinate in the cytosol. succinate-semialdehyde dehydrogenase (NAD), reversible (EC 1.2.1.16, 1.2.1.24), encoded by (SA59_RS26975 or SA59_RS19250) or WP_000450729.1.
- Water + Nicotinamide adenine dinucleotide phosphate + Succinic semialdehyde ⇌ 2 proton + Nicotinamide adenine dinucleotide phosphate - reduced + Succinate in the cytosol. succinate-semialdehyde dehydrogenase (NADP), reversible (EC 1.2.1.16), encoded by SA59_RS06970.

Genes: SA59_RS24120, SA59_RS07670, SA59_RS13165, SA59_RS24930, SA59_RS10220, WP_001180858.1, SA59_RS26975, SA59_RS19250, WP_000450729.1, SA59_RS06970

Subsystem: Butanoate metabolism